One subsystem of 1965562.0 (lanl/friendlyNets), a genome-scale metabolic model of Lachnoclostridium sp. An14: 14 reactions and 16 genes.
The model file names no subsystems; reactions are grouped by the subsystem or pathway that their identifiers have in BiGG, VMH, KEGG or MetaCyc, so a group may be only a fragment of its pathway.

reaction | equation | compartment | EC | gene rule | PMID
UDPglucose 4-epimerase | UDP-glucose <=> UDP-galactose | cytosol | 5.1.3.2 | WP_087226260.1 or WP_087220297.1 | -
UDP-D-galactopyranose furanomutase | UDP-galactose <=> UDP-D-galacto-1,4-furanose | cytosol | 5.4.99.9 | WP_087222317.1 | -
UDPglucose:alpha-D-galactose-1-phosphate uridylyltransferase | UDP-glucose + D-Galactose 1-phosphate <=> UDP-galactose + Glucose-1-phosphate | cytosol | 2.7.7.12 | WP_087218380.1 | -
Protein-N(pai)-phosphohistidine:sugar N(pai)-phosphotransferase | Dulcose + Protein N-pros-phosphohistidine <=> Galactitol 1-phosphate + Protein histidine | cytosol | 2.7.1.69 | WP_087226091.1 or WP_087226091.1 or WP_087223736.1 or WP_087223734.1 or WP_087226091.1 | -
Galactitol-1-phosphate:NAD oxidoreductase | NAD + Galactitol 1-phosphate <=> NADH + H+ + D-Tagatose 6-phosphate | cytosol | 1.1.1.-, 1.1.1.251 | WP_087220955.1 | -
ATP:D-tagatose-6-phosphate 1-phosphotransferase | D-Tagatose 6-phosphate + ATP => D-Tagatose 1,6-biphosphate + ADP + H+ | cytosol | 2.7.1.11, 2.7.1.144, 2.7.1.56 | WP_087224336.1 or WP_087223017.1 | -
N-Acetyl-D-galactosamine 6-phosphate amidohydrolase | N-Acetyl-D-galactosamine 6-phosphate + H2O <=> D-Galactosamine 6-phosphate + Acetate | cytosol | 3.5.1.25 | WP_087223547.1 | -
a-galactosidase (stachyose) | Stachyose + H2O => Galactose + Melitose | cytosol | 3.2.1.22 | WP_087218864.1 or WP_087220648.1 | -
melibiose galactohydrolase | Melibiose + H2O <=> D-Glucose + Galactose | cytosol | 3.2.1.22 | WP_087218864.1 or WP_087220648.1 | -
ATP:D-galactose 1-phosphotransferase | ATP + Galactose => ADP + H+ + D-Galactose 1-phosphate | cytosol | 2.7.1.6 | WP_087225051.1 | -
UTP:alpha-D-galactose-1-phosphate uridylyltransferase | D-Galactose 1-phosphate + UTP => PPi + UDP-galactose | cytosol | 2.7.7.10 | WP_087218380.1 | -
Raffinose galactohydrolase | Melitose + H2O => Sucrose + Galactose | cytosol | 3.2.1.22 | WP_087218864.1 or WP_087220648.1 | -
sucrose glucohydrolase | Sucrose + H2O => D-Glucose + D-Fructose | cytosol | 3.2.1.10, 3.2.1.20, 3.2.1.48 | WP_087218870.1 or WP_242963429.1 | -
rxn03838 | Manninotriose + H2O => Galactose + Melibiose | cytosol | 3.2.1.22 | WP_087218864.1 or WP_087220648.1 | -

Genes: WP_087224336.1, WP_087223017.1, WP_087226260.1, WP_087220297.1, WP_087218870.1, WP_242963429.1, WP_087222317.1, WP_087226091.1, WP_087223736.1, WP_087223734.1, WP_087218864.1, WP_087220648.1, WP_087220955.1, WP_087218380.1, WP_087223547.1, WP_087225051.1

Subsystem: Galactose metabolism